AGORA2 Streptococcus agalactiae FSL C1 494: Fatty acid synthesis
Organism: Streptococcus agalactiae FSL C1 494
120 reactions and 9 genes.

- 10-methyl-undecanoyl-ACP + H+ + Malonyl-[acyl-carrier protein] → 12-methyl-3-oxo-tridecanoyl-ACP + acyl carrier protein + CO2 in the cytosol. 10-methyl-undecanoyl-ACPmalonyl-[acyl-carrier-protein] C-acyltransferase (decarboxylating) (EC 2.3.1.41), encoded by (SAG0024_RS119970 or SAG0024_RS115615) and SAG0024_RS121090.
- 12-methyl-3-oxo-tridecanoyl-ACP + H+ + NADPH ⇌ 12-methyl-3-hydroxy-tridecanoyl-ACP + NADP+ in the cytosol. 12-methyl-3-oxo-tridecanoyl-ACPNADP+ oxidoreductase (EC 1.1.1.100), encoded by SAG0024_RS119975 or SAG0024_RS115580.
- 12-methyl-tridecanoyl-ACP + H+ + Malonyl-[acyl-carrier protein] → 14-methyl-3-oxo-pentadecanoyl-ACP + acyl carrier protein + CO2 in the cytosol. 12-methyl-tridecanoyl-ACPmalonyl-[acyl-carrier-protein] C-acyltransferase (decarboxylating) (EC 2.3.1.41), encoded by (SAG0024_RS119970 or SAG0024_RS115615) and SAG0024_RS121090.
- 14-methyl-3-oxo-pentadecanoyl-ACP + H+ + NADPH ⇌ 14-methyl-3-hydroxy-pentadecanoyl-ACP + NADP+ in the cytosol. 14-methyl-3-oxo-pentadecanoyl-ACPNADP+ oxidoreductase (EC 1.1.1.100), encoded by SAG0024_RS115580 or SAG0024_RS119975.
- 2-methylpropionyl-ACP,isobutyryl-ACP + H+ + Malonyl-[acyl-carrier protein] → 4-methyl-3-oxo-pentanoyl-ACP + acyl carrier protein + CO2 in the cytosol. 2-methylpropionyl-ACPmalonyl-[acyl-carrier-protein] C-acyltransferase (decarboxylating) (EC 2.3.1.41), encoded by (SAG0024_RS119970 or SAG0024_RS115615) and SAG0024_RS121090.
- 4-methyl-3-oxo-pentanoyl-ACP + H+ + NADPH ⇌ 4-methyl-3-hydroxy-pentanoyl-ACP + NADP+ in the cytosol. 4-methyl-3-oxo-pentanoyl-ACPNADP+ oxidoreductase (EC 1.1.1.100), encoded by SAG0024_RS115580 or SAG0024_RS119975.
- 3-methylbutanoyl-ACP,isovaleryl-ACP + H+ + Malonyl-[acyl-carrier protein] → 5-methyl-3-oxo-hexanoyl-ACP + acyl carrier protein + CO2 in the cytosol. 3-methylbutanoyl-ACPmalonyl-[acyl-carrier-protein] C-acyltransferase (decarboxylating) (EC 2.3.1.41), encoded by SAG0024_RS121090 and (SAG0024_RS115615 or SAG0024_RS119970).
- 5-methyl-3-oxo-hexanoyl-ACP + H+ + NADPH ⇌ 5-methyl-3-hydroxy-hexanoyl-ACP + NADP+ in the cytosol. 5-methyl-3-oxo-hexanoyl-ACPNADP+ oxidoreductase (EC 1.1.1.100), encoded by SAG0024_RS115580 or SAG0024_RS119975.
- 5-methyl-3-hydroxy-hexanoyl-ACP → 5-methyl-trans-hex-2-enoyl-ACP + H2O in the cytosol. 5-methyl-3-hydroxy-hexanoyl-ACP hydro-lyase (EC 4.2.1.59), no gene assigned.
- 5-methyl-trans-hex-2-enoyl-ACP + H+ + NADH → 5-methyl-hexanoyl-ACP + NAD+ in the cytosol. 5-methyl-trans-hex-2-enoyl-ACPNAD+ oxidoreductase (A-specific) (EC 1.3.1.9), no gene assigned.
- 5-methyl-hexanoyl-ACP + H+ + Malonyl-[acyl-carrier protein] → 7-methyl-3-oxo-octanoyl-ACP + acyl carrier protein + CO2 in the cytosol. 5-methyl-hexanoyl-ACPmalonyl-[acyl-carrier-protein] C-acyltransferase (decarboxylating) (EC 2.3.1.41), encoded by (SAG0024_RS115615 or SAG0024_RS119970) and SAG0024_RS121090.
- 7-methyl-3-oxo-octanoyl-ACP + H+ + NADPH ⇌ 7-methyl-3-hydroxy-octanoyl-ACP + NADP+ in the cytosol. 7-methyl-3-oxo-octanoyl-ACPNADP+ oxidoreductase (EC 1.1.1.100), encoded by SAG0024_RS115580 or SAG0024_RS119975.
- 7-methyl-3-hydroxy-octanoyl-ACP → 7-methyl-trans-oct-2-enoyl-ACP + H2O in the cytosol. 7-methyl-3-hydroxy-octanoyl-ACP hydro-lyase (EC 4.2.1.59), no gene assigned.
- 7-methyl-trans-oct-2-enoyl-ACP + H+ + NADPH → 7-methyl-octanoyl-ACP + NADP+ in the cytosol. 7mtoct2eACP[c][e]:nad[c]P+ oxidoreductase (A-specific) (EC 1.3.1.10), no gene assigned.
- 7-methyl-octanoyl-ACP + H+ + Malonyl-[acyl-carrier protein] → 9-methyl-3-oxo-decanoyl-ACP + acyl carrier protein + CO2 in the cytosol. 7-methyl-octanoyl-ACPmalonyl-[acyl-carrier-protein] C-acyltransferase (decarboxylating) (EC 2.3.1.41), encoded by (SAG0024_RS115615 or SAG0024_RS119970) and SAG0024_RS121090.
- 9-methyl-3-oxo-decanoyl-ACP + H+ + NADPH ⇌ 9-methyl-3-hydroxy-decanoyl-ACP + NADP+ in the cytosol. 9-methyl-3-oxo-decanoyl-ACPNADP+ oxidoreductase (EC 1.1.1.100), encoded by SAG0024_RS115580 or SAG0024_RS119975.
- 9-methyl-3-hydroxy-decanoyl-ACP → 9-methyl-trans-dec-2-enoyl-ACP + H2O in the cytosol. 9-methyl-3-hydroxy-decanoyl-ACP hydro-lyase (EC 4.2.1.59), no gene assigned.
- 9-methyl-trans-dec-2-enoyl-ACP + H+ + NADH → 9-methyl-decanoyl-ACP + NAD+ in the cytosol. 9-methyl-trans-dec-2-enoyl-ACPNAD+ oxidoreductase (A-specific) (EC 1.3.1.9), no gene assigned.
- 9-methyl-decanoyl-ACP + H+ + Malonyl-[acyl-carrier protein] → 11-methyl-3-oxo-dodecanoyl-ACP + acyl carrier protein + CO2 in the cytosol. 9-methyl-decanoyl-ACPmalonyl-[acyl-carrier-protein] C-acyltransferase (decarboxylating) (EC 2.3.1.41), encoded by (SAG0024_RS119970 or SAG0024_RS115615) and SAG0024_RS121090.
- 11-methyl-3-oxo-dodecanoyl-ACP + H+ + NADPH ⇌ 11-methyl-3-hydroxy-dodecanoyl-ACP + NADP+ in the cytosol. 11-methyl-3-oxo-dodecanoyl-ACPNADP+ oxidoreductase (EC 1.1.1.100), encoded by SAG0024_RS115580 or SAG0024_RS119975.
- 11-methyl-3-hydroxy-dodecanoyl-ACP → 11-methyl-trans-dodec-2-enoyl-ACP + H2O in the cytosol. 11-methyl-3-hydroxy-dodecanoyl-ACP hydro-lyase (EC 4.2.1.59), no gene assigned.
- 11-methyl-trans-dodec-2-enoyl-ACP + H+ + NADH → 11-methyl-dodecanoyl-ACP + NAD+ in the cytosol. 11-methyl-trans-dodec-2-enoyl-ACPNAD+ oxidoreductase (A-specific) (EC 1.3.1.9), no gene assigned.
- 11-methyl-dodecanoyl-ACP + H+ + Malonyl-[acyl-carrier protein] → 13-methyl-3-oxo-tetra-decanoyl-ACP + acyl carrier protein + CO2 in the cytosol. 11-methyl-dodecanoyl-ACPmalonyl-[acyl-carrier-protein] C-acyltransferase (decarboxylating) (EC 2.3.1.41), encoded by (SAG0024_RS119970 or SAG0024_RS115615) and SAG0024_RS121090.
- 13-methyl-3-oxo-tetra-decanoyl-ACP + H+ + NADPH ⇌ 13-methyl-3-hydroxy-tetra-decanoyl-ACP + NADP+ in the cytosol. 13-methyl-3-oxo-tetra-decanoyl-ACPNADP+ oxidoreductase (EC 1.1.1.100), encoded by SAG0024_RS115580 or SAG0024_RS119975.
- 13-methyl-3-hydroxy-tetra-decanoyl-ACP → 13-methyl-trans-tetra-dec-2-enoyl-ACP + H2O in the cytosol. 13-methyl-3-hydroxy-tetra-decanoyl-ACP hydro-lyase (EC 4.2.1.59), no gene assigned.
- 13-methyl-trans-tetra-dec-2-enoyl-ACP + H+ + NADH → 13-methyl-tetra-decanoyl-ACP + NAD+ in the cytosol. 13-methyl-trans-tetra-dec-2-enoyl-ACPNAD+ oxidoreductase (A-specific) (EC 1.3.1.9), no gene assigned.
- 13-methyl-tetra-decanoyl-ACP + H+ + Malonyl-[acyl-carrier protein] → 15-methyl-3-oxo-hexa-decanoyl-ACP + acyl carrier protein + CO2 in the cytosol. 13-methyl-tetra-decanoyl-ACPmalonyl-[acyl-carrier-protein] C-acyltransferase (decarboxylating) (EC 2.3.1.41), encoded by (SAG0024_RS119970 or SAG0024_RS115615) and SAG0024_RS121090.
- 15-methyl-3-oxo-hexa-decanoyl-ACP + H+ + NADPH ⇌ 15-methyl-3-hydroxy-hexa-decanoyl-ACP + NADP+ in the cytosol. 15-methyl-3-oxo-hexa-decanoyl-ACPNADP+ oxidoreductase (EC 1.1.1.100), encoded by SAG0024_RS119975 or SAG0024_RS115580.
- 15-methyl-3-hydroxy-hexa-decanoyl-ACP → 15-methyl-trans-hexa-dec-2-enoyl-ACP + H2O in the cytosol. 15-methyl-3-hydroxy-hexa-decanoyl-ACP hydro-lyase (EC 4.2.1.59), no gene assigned.
- 15-methyl-trans-hexa-dec-2-enoyl-ACP + H+ + NADPH → 15-methyl-hexa-decanoyl-ACP + NADP+ in the cytosol. 15mtpalm2eACP[c][e]:nad[c]P+ oxidoreductase (A-specific) (EC 1.3.1.10), no gene assigned.
- 2-methylbutanoyl-ACP,2-methylbutyryl-ACP + H+ + Malonyl-[acyl-carrier protein] → 4-methyl-3-oxo-hexanoyl-ACP + acyl carrier protein + CO2 in the cytosol. 4-methyl-3-oxo-hexanoyl-ACPmalonyl-[acyl-carrier-protein] C-acyltransferase (decarboxylating) (EC 2.3.1.41), encoded by SAG0024_RS121090 and (SAG0024_RS119970 or SAG0024_RS115615).
- 4-methyl-3-oxo-hexanoyl-ACP + H+ + NADPH ⇌ 4-methyl-3-hydroxy-hexanoyl-ACP + NADP+ in the cytosol. 4-methyl-3-oxo-hexanoyl-ACPNADP+ oxidoreductase (EC 1.1.1.100), encoded by SAG0024_RS115580 or SAG0024_RS119975.
- 4-methyl-3-hydroxy-hexanoyl-ACP → 4-methyl-trans-hex-2-enoyl-ACP + H2O in the cytosol. 4-methyl-3-hydroxy-hexanoyl-ACP hydro-lyase (EC 4.2.1.59), no gene assigned.
- 4-methyl-trans-hex-2-enoyl-ACP + H+ + NADH → 4-methyl-hexanoyl-ACP + NAD+ in the cytosol. 4-methyl-trans-hex-2-enoyl-ACPNAD+ oxidoreductase (A-specific) (EC 1.3.1.9), no gene assigned.
- 4-methyl-hexanoyl-ACP + H+ + Malonyl-[acyl-carrier protein] → 6-methyl-3-oxo-octanoyl-ACP + acyl carrier protein + CO2 in the cytosol. 4-methyl-hexanoyl-ACPmalonyl-[acyl-carrier-protein] C-acyltransferase (decarboxylating) (EC 2.3.1.41), encoded by (SAG0024_RS115615 or SAG0024_RS119970) and SAG0024_RS121090.
- 6-methyl-3-oxo-octanoyl-ACP + H+ + NADPH ⇌ 6-methyl-3-hydroxy-octanoyl-ACP + NADP+ in the cytosol. 6-methyl-3-oxo-octanoyl-ACPNADP+ oxidoreductase (EC 1.1.1.100), encoded by SAG0024_RS119975 or SAG0024_RS115580.
- 6-methyl-3-hydroxy-octanoyl-ACP → 6-methyl-trans-oct-2-enoyl-ACP + H2O in the cytosol. 6-methyl-3-hydroxy-octanoyl-ACP hydro-lyase (EC 4.2.1.59), no gene assigned.
- 6-methyl-trans-oct-2-enoyl-ACP + H+ + NADH → 6-methyl-octanoyl-ACP + NAD+ in the cytosol. 6-methyl-trans-oct-2-enoyl-ACPNAD+ oxidoreductase (A-specific) (EC 1.3.1.9), no gene assigned.
- 6-methyl-octanoyl-ACP + H+ + Malonyl-[acyl-carrier protein] → 8-methyl-3-oxo-decanoyl-ACP + acyl carrier protein + CO2 in the cytosol. 6-methyl-octanoyl-ACPmalonyl-[acyl-carrier-protein] C-acyltransferase (decarboxylating) (EC 2.3.1.41), encoded by SAG0024_RS121090 and (SAG0024_RS119970 or SAG0024_RS115615).
- 8-methyl-3-oxo-decanoyl-ACP + H+ + NADPH ⇌ 8-methyl-3-hydroxy-decanoyl-ACP + NADP+ in the cytosol. 8-methyl-3-oxo-decanoyl-ACPNADP+ oxidoreductase (EC 1.1.1.100), encoded by SAG0024_RS115580 or SAG0024_RS119975.
- 8-methyl-3-hydroxy-decanoyl-ACP → 8-methyl-trans-dec-2-enoyl-ACP + H2O in the cytosol. 8-methyl-3-hydroxy-decanoyl-ACP hydro-lyase (EC 4.2.1.59), no gene assigned.
- 8-methyl-trans-dec-2-enoyl-ACP + H+ + NADH → 8-methyl-decanoyl-ACP + NAD+ in the cytosol. 8-methyl-trans-dec-2-enoyl-ACPNAD+ oxidoreductase (A-specific) (EC 1.3.1.9), no gene assigned.
- 8-methyl-decanoyl-ACP + H+ + Malonyl-[acyl-carrier protein] → 10-methyl-3-oxo-dodecanoyl-ACP + acyl carrier protein + CO2 in the cytosol. 8-methyl-decanoyl-ACPmalonyl-[acyl-carrier-protein] C-acyltransferase (decarboxylating) (EC 2.3.1.41), encoded by SAG0024_RS121090 and (SAG0024_RS115615 or SAG0024_RS119970).
- 10-methyl-3-oxo-dodecanoyl-ACP + H+ + NADPH ⇌ 10-methyl-3-hydroxy-dodecanoyl-ACP + NADP+ in the cytosol. 10-methyl-3-oxo-dodecanoyl-ACPNADP+ oxidoreductase (EC 1.1.1.100), encoded by SAG0024_RS119975 or SAG0024_RS115580.
- 10-methyl-3-hydroxy-dodecanoyl-ACP → 10-methyl-trans-dodec-2-enoyl-ACP + H2O in the cytosol. 10-methyl-3-hydroxy-dodecanoyl-ACP hydro-lyase (EC 4.2.1.59), no gene assigned.
- 10-methyl-trans-dodec-2-enoyl-ACP + H+ + NADPH → 10-methyl-dodecanoyl-ACP + NADP+ in the cytosol. 10mtddec2eACP[c][e]:nad[c]P+ oxidoreductase (A-specific) (EC 1.3.1.10), no gene assigned.
- 10-methyl-dodecanoyl-ACP + H+ + Malonyl-[acyl-carrier protein] → 12-methyl-3-oxo-tetra-decanoyl-ACP + acyl carrier protein + CO2 in the cytosol. 10-methyl-dodecanoyl-ACPmalonyl-[acyl-carrier-protein] C-acyltransferase (decarboxylating) (EC 2.3.1.41), encoded by SAG0024_RS121090 and (SAG0024_RS119970 or SAG0024_RS115615).
- 12-methyl-3-oxo-tetra-decanoyl-ACP + H+ + NADPH ⇌ 12-methyl-3-hydroxy-tetra-decanoyl-ACP + NADP+ in the cytosol. 12-methyl-3-oxo-tetra-decanoyl-ACPNADP+ oxidoreductase (EC 1.1.1.100), encoded by SAG0024_RS115580 or SAG0024_RS119975.
- 12-methyl-3-hydroxy-tetra-decanoyl-ACP → 12-methyl-trans-tetra-dec-2-enoyl-ACP + H2O in the cytosol. 12-methyl-3-hydroxy-tetra-decanoyl-ACP hydro-lyase (EC 4.2.1.59), no gene assigned.
- 12-methyl-trans-tetra-dec-2-enoyl-ACP + H+ + NADH → 12-methyl-tetra-decanoyl-ACP + NAD+ in the cytosol. 12-methyl-trans-tetra-dec-2-enoyl-ACPNAD+ oxidoreductase (A-specific) (EC 1.3.1.9), no gene assigned.
- 12-methyl-tetra-decanoyl-ACP + H+ + Malonyl-[acyl-carrier protein] → 14-methyl-3-oxo-hexa-decanoyl-ACP + acyl carrier protein + CO2 in the cytosol. 12-methyl-tetra-decanoyl-ACPmalonyl-[acyl-carrier-protein] C-acyltransferase (decarboxylating) (EC 2.3.1.41), encoded by (SAG0024_RS119970 or SAG0024_RS115615) and SAG0024_RS121090.
- 14-methyl-3-oxo-hexa-decanoyl-ACP + H+ + NADPH ⇌ 14-methyl-3-hydroxy-hexa-decanoyl-ACP + NADP+ in the cytosol. 14-methyl-3-oxo-hexa-decanoyl-ACPNADP+ oxidoreductase (EC 1.1.1.100), encoded by SAG0024_RS115580 or SAG0024_RS119975.
- 14-methyl-3-hydroxy-hexa-decanoyl-ACP → 14-methyl-trans-hexa-dec-2-enoyl-ACP + H2O in the cytosol. 14-methyl-3-hydroxy-hexa-decanoyl-ACP hydro-lyase (EC 4.2.1.59), no gene assigned.
- 14-methyl-trans-hexa-dec-2-enoyl-ACP + H+ + NADH → 14-methyl-hexa-decanoyl-ACP + NAD+ in the cytosol. 14-methyl-trans-hexa-dec-2-enoyl-ACPNAD+ oxidoreductase (A-specific) (EC 1.3.1.9), no gene assigned.
- 4-methyl-pentanoyl-ACP + H+ + Malonyl-[acyl-carrier protein] → 6-methyl-3-oxo-heptanoyl-ACP + acyl carrier protein + CO2 in the cytosol. 4-methyl-pentanoyl-ACPmalonyl-[acyl-carrier-protein] C-acyltransferase (decarboxylating) (EC 2.3.1.41), encoded by (SAG0024_RS119970 or SAG0024_RS115615) and SAG0024_RS121090.
- 6-methyl-3-oxo-heptanoyl-ACP + H+ + NADPH ⇌ 6-methyl-3-hydroxy-heptanoyl-ACP + NADP+ in the cytosol. 6-methyl-3-oxo-heptanoyl-ACPNADP+ oxidoreductase (EC 1.1.1.100), encoded by SAG0024_RS119975 or SAG0024_RS115580.
- 6-methyl-heptanoyl-ACP + H+ + Malonyl-[acyl-carrier protein] → 8-methyl-3-oxo-nonanoyl-ACP + acyl carrier protein + CO2 in the cytosol. 6-methyl-heptanoyl-ACPmalonyl-[acyl-carrier-protein] C-acyltransferase (decarboxylating) (EC 2.3.1.41), encoded by SAG0024_RS121090 and (SAG0024_RS115615 or SAG0024_RS119970).
- 8-methyl-3-oxo-nonanoyl-ACP + H+ + NADPH ⇌ 8-methyl-3-hydroxy-nonanoyl-ACP + NADP+ in the cytosol. 8-methyl-3-oxo-nonanoyl-ACPNADP+ oxidoreductase (EC 1.1.1.100), encoded by SAG0024_RS115580 or SAG0024_RS119975.
- 8-methyl-nonanoyl-ACP + H+ + Malonyl-[acyl-carrier protein] → 10-methyl-3-oxo-undecanoyl-ACP + acyl carrier protein + CO2 in the cytosol. 8-methyl-nonanoyl-ACPmalonyl-[acyl-carrier-protein] C-acyltransferase (decarboxylating) (EC 2.3.1.41), encoded by (SAG0024_RS119970 or SAG0024_RS115615) and SAG0024_RS121090.
- 10-methyl-3-oxo-undecanoyl-ACP + H+ + NADPH ⇌ 10-methyl-3-hydroxy-undecanoyl-ACP + NADP+ in the cytosol. 10-methyl-3-oxo-undecanoyl-ACPNADP+ oxidoreductase (EC 1.1.1.100), encoded by SAG0024_RS115580 or SAG0024_RS119975.
- 2-Methylprop-2-enoyl-CoA + H2O → (S)-3-Hydroxyisobutyryl-CoA in the cytosol. 3-hydroxyacyl-CoA dehydratase (3-hydroxyisobutyryl-CoA) (EC 4.2.1.17), encoded by WP_000667365.1.
- 2-methylcrotonoyl-CoA(4-) + H2O ⇌ (2S,3S)-3-hydroxy-2-methylbutanoyl-CoA(4-) in the cytosol. 2-Methylprop-2-enoyl-CoA (2-Methylbut-2-enoyl-CoA) (EC 4.2.1.17), encoded by WP_000667365.1.
- (2S,3S)-3-hydroxy-2-methylbutanoyl-CoA(4-) + NAD+ ⇌ 2-methylacetoacetyl-CoA(4-) + H+ + NADH in the cytosol. 3-hydroxyacyl-CoA dehydrogenase (2-Methylacetoacetyl-CoA) (EC 1.1.1.35), encoded by (SAG0024_RS117515 and unknown gene) or SAG0024_RS117515.
- ATP + CoA + tetradecanoate (n-C14:0) → AMP + Diphosphate + Tetradecanoyl-CoA (n-C14:0CoA) in the cytosol. Fatty-Acid- Coenzyme A Ligase (Tetradecanoate) (EC 6.2.1.3), encoded by SAG0024_RS121925 or WP_000894041.1.
- ATP + CoA + Hexadecanoate (n-C16:0) → AMP + Palmitoyl-CoA (n-C16:0CoA) + Diphosphate in the cytosol. C160 Fatty Acid Activation (EC 6.2.1.3), encoded by SAG0024_RS121925 or WP_000894041.1.
- ATP + CoA + Hexadecenoate (n-C16:1) ⇌ AMP + Hexadecenoyl-CoA (n-C16:1CoA) + Diphosphate in the cytosol. Fatty-Acid- Coenzyme A Ligase (Hexadecenoate), encoded by WP_000894041.1 or SAG0024_RS121925.
- ATP + CoA + octadecanoate (n-C18:0) → AMP + Diphosphate + Stearoyl-CoA (n-C18:0CoA) in the cytosol. C180 Fatty Acid Activation (EC 6.2.1.3), encoded by SAG0024_RS121925 or WP_000894041.1.
- ATP + CoA + octadecenoate (n-C18:1) → AMP + Octadecenoyl-CoA (n-C18:1CoA) + Diphosphate in the cytosol. C181 Fatty Acid Activation (EC 6.2.1.3), encoded by SAG0024_RS121925 or WP_000894041.1.
- ATP + CoA + Fatty acid (Anteiso-C15:0) ⇌ fa4coa,Anteiso-C15:0 CoA Anteisopentadecanoyl-CoA + AMP + Diphosphate in the cytosol. fatty-acid--CoA ligase (ANTEISO15) (EC 6.2.1.3), encoded by SAG0024_RS121925 or WP_000894041.1.
- ATP + CoA + Fatty acid (Anteiso-C17:0) ⇌ fa12coa,Anteiso-C17:0 CoA Anteisoheptadecanoyl-CoA + AMP + Diphosphate in the cytosol. fatty-acid--CoA ligase (ANTEISO17) (EC 6.2.1.3), encoded by WP_000894041.1 or SAG0024_RS121925.
- ATP + CoA + Fatty acid (Iso-C14:0) ⇌ AMP + fa1coa,Iso-C14:0 CoA Isotetradecanoyl-CoA + Diphosphate in the cytosol. fatty-acid--CoA ligase (ISO14) (EC 6.2.1.3), encoded by WP_000894041.1 or SAG0024_RS121925.
- ATP + CoA + Fatty acid (Iso-C15:0) ⇌ AMP + fa3coa,Iso-C15:0 CoA Isopentadecanoyl-CoA + Diphosphate in the cytosol. fatty-acid--CoA ligase (ISO15) (EC 6.2.1.3), encoded by SAG0024_RS121925 or WP_000894041.1.
- ATP + CoA + Fatty acid (iso-C16:0) ⇌ AMP + fa6coa,Iso-C16:0 CoA Isohexadecanoyl-CoA + Diphosphate in the cytosol. fatty-acid--CoA ligase (ISO16) (EC 6.2.1.3), encoded by WP_000894041.1 or SAG0024_RS121925.
- ATP + CoA + Fatty acid (Iso-C17:0) ⇌ AMP + fa11coa, Iso-C17:0 CoA Isoheptadecanoyl-CoA + Diphosphate in the cytosol. fatty-acid--CoA ligase (ISO17) (EC 6.2.1.3), encoded by WP_000894041.1 or SAG0024_RS121925.
- Acetoacetyl-CoA + H+ + NADH ⇌ (S)-3-hydroxybutanoyl-CoA(4-) + NAD+ in the cytosol. 3-hydroxyacyl-CoA dehydrogenase (acetoacetyl-CoA) (EC 1.1.1.35), encoded by (SAG0024_RS117515 and unknown gene) or SAG0024_RS117515.
- (S)-3-hydroxybutanoyl-CoA(4-) ⇌ crotonoyl-CoA(4-) + H2O in the cytosol. 3-hydroxyacyl-CoA dehydratase (3-hydroxybutanoyl-CoA) (EC 4.2.1.17), encoded by WP_000667365.1.
- 3-Oxohexanoyl-CoA + H+ + NADH ⇌ (S)-3-Hydroxyhexanoyl-CoA + NAD+ in the cytosol. 3-hydroxyacyl-CoA dehydrogenase (3-oxohexanoyl-CoA) (EC 1.1.1.35), encoded by (unknown gene and SAG0024_RS117515) or SAG0024_RS117515.
- 3-Oxooctanoyl-CoA + H+ + NADH ⇌ (S)-3-Hydroxyoctanoyl-CoA + NAD+ in the cytosol. 3-hydroxyacyl-CoA dehydrogenase (3-oxooctanoyl-CoA) (EC 1.1.1.35), encoded by (unknown gene and SAG0024_RS117515) or SAG0024_RS117515.
- (S)-3-Hydroxyoctanoyl-CoA ⇌ H2O + trans-Oct-2-enoyl-CoA in the cytosol. 3-hydroxyacyl-CoA dehydratase (3-hydroxyoctanoyl-CoA) (EC 4.2.1.17), encoded by WP_000667365.1.
- 3-Oxodecanoyl-CoA + H+ + NADH ⇌ (S)-3-Hydroxydecanoyl-CoA + NAD+ in the cytosol. 3-hydroxyacyl-CoA dehydrogenase (3-oxodecanoyl-CoA) (EC 1.1.1.35), encoded by (SAG0024_RS117515 and unknown gene) or SAG0024_RS117515.
- (S)-3-Hydroxydecanoyl-CoA ⇌ trans-Dec-2-enoyl-CoA + H2O in the cytosol. 3-hydroxyacyl-CoA dehydratase (3-hydroxydecanoyl-CoA) (EC 4.2.1.17), encoded by WP_000667365.1.
- 3-Oxododecanoyl-CoA + H+ + NADH ⇌ (S)-3-Hydroxydodecanoyl-CoA + NAD+ in the cytosol. 3-hydroxyacyl-CoA dehydrogenase (3-oxododecanoyl-CoA) (EC 1.1.1.35), encoded by (unknown gene and SAG0024_RS117515) or SAG0024_RS117515.
- (S)-3-Hydroxydodecanoyl-CoA ⇌ trans-Dodec-2-enoyl-CoA + H2O in the cytosol. 3-hydroxyacyl-CoA dehydratase (3-hydroxydodecanoyl-CoA) (EC 4.2.1.17), encoded by WP_000667365.1.
- 3-Oxotetradecanoyl-CoA + H+ + NADH ⇌ (S)-3-Hydroxytetradecanoyl-CoA + NAD+ in the cytosol. 3-hydroxyacyl-CoA dehydrogenase (3-oxotetradecanoyl-CoA) (EC 1.1.1.35), encoded by (unknown gene and SAG0024_RS117515) or SAG0024_RS117515.
- (S)-3-Hydroxytetradecanoyl-CoA ⇌ H2O + trans-Tetradec-2-enoyl-CoA in the cytosol. 3-hydroxyacyl-CoA dehydratase (3-hydroxytetradecanoyl-CoA) (EC 4.2.1.17), encoded by WP_000667365.1.
- 3-oxopalmitoyl-CoA(4-) + H+ + NADH ⇌ (S)-3-Hydroxyhexadecanoyl-CoA + NAD+ in the cytosol. 3-hydroxyacyl-CoA dehydrogenase (3-oxohexadecanoyl-CoA) (EC 1.1.1.35), encoded by (unknown gene and SAG0024_RS117515) or SAG0024_RS117515.
- (S)-3-Hydroxyhexadecanoyl-CoA ⇌ H2O + trans-Hexadec-2-enoyl-CoA in the cytosol. 3-hydroxyacyl-CoA dehydratase (3-hydroxyhexadecanoyl-CoA) (EC 4.2.1.17), encoded by WP_000667365.1.
- (3S)-3-Hydroxyadipyl-CoA + NAD+ → H+ + NADH + 3-Oxoadipyl-CoA in the cytosol. 3-hydroxyadipyl-CoA dehydrogenase (NADH) (EC 1.1.1.35), encoded by (SAG0024_RS117515 and unknown gene) or SAG0024_RS117515.
- Acetyl-ACP + H+ + Malonyl-[acyl-carrier protein] → acyl carrier protein + Acetoacetyl-ACP + CO2 in the cytosol. beta-ketoacyl-ACP synthase (EC 2.3.1.41), encoded by SAG0024_RS121090 and (SAG0024_RS119970 or SAG0024_RS115615).
- Acetoacetyl-ACP + H+ + NADPH ⇌ (3R)-3-Hydroxyacyl-[acyl-carrier protein] + NADP+ in the cytosol. 3-oxoacyl-[acyl-carrier-protein] reductase (n-C4:0) (EC 1.1.1.100), encoded by SAG0024_RS115580 or SAG0024_RS119975.
- (3R)-3-Hydroxyacyl-[acyl-carrier protein] → But-2-enoyl-[acyl-carrier protein] + H2O in the cytosol. 3-hydroxyacyl-[acyl-carrier-protein] dehydratase (n-C4:0) (EC 4.2.1.59), no gene assigned.
- But-2-enoyl-[acyl-carrier protein] + H+ + NADH → Butyryl-ACP (n-C4:0ACP) + NAD+ in the cytosol. enoyl-[acyl-carrier-protein] reductase (NADH) (n-C4:0) (EC 1.3.1.9), no gene assigned.
- Butyryl-ACP (n-C4:0ACP) + H+ + Malonyl-[acyl-carrier protein] → 3-Oxohexanoyl-[acyl-carrier protein] + acyl carrier protein + CO2 in the cytosol. 3-oxoacyl-[acyl-carrier-protein] synthase (n-C6:0) (EC 2.3.1.41), encoded by SAG0024_RS121090 and (SAG0024_RS115615 or SAG0024_RS119970).
- 3-Oxohexanoyl-[acyl-carrier protein] + H+ + NADPH ⇌ (R)-3-Hydroxyhexanoyl-[acyl-carrier protein] + NADP+ in the cytosol. 3-oxoacyl-[acyl-carrier-protein] reductase (n-C6:0) (EC 1.1.1.100), encoded by SAG0024_RS115580 or SAG0024_RS119975.
- (R)-3-Hydroxyhexanoyl-[acyl-carrier protein] → H2O + trans-Hex-2-enoyl-[acyl-carrier protein] in the cytosol. 3-hydroxyacyl-[acyl-carrier-protein] dehydratase (n-C6:0) (EC 4.2.1.59), no gene assigned.
- H+ + NADH + trans-Hex-2-enoyl-[acyl-carrier protein] → Hexanoyl-ACP (n-C6:0ACP) + NAD+ in the cytosol. enoyl-[acyl-carrier-protein] reductase (NADH) (n-C6:0) (EC 1.3.1.9), no gene assigned.
- H+ + Hexanoyl-ACP (n-C6:0ACP) + Malonyl-[acyl-carrier protein] → 3-Oxooctanoyl-[acyl-carrier protein] + acyl carrier protein + CO2 in the cytosol. 3-oxoacyl-[acyl-carrier-protein] synthase (n-C8:0) (EC 2.3.1.41), encoded by SAG0024_RS121090 and (SAG0024_RS115615 or SAG0024_RS119970).
- 3-Oxooctanoyl-[acyl-carrier protein] + H+ + NADPH ⇌ (R)-3-Hydroxyoctanoyl-[acyl-carrier protein] + NADP+ in the cytosol. 3-oxoacyl-[acyl-carrier-protein] reductase (n-C8:0) (EC 1.1.1.100), encoded by SAG0024_RS119975 or SAG0024_RS115580.
- (R)-3-Hydroxyoctanoyl-[acyl-carrier protein] → H2O + trans-Oct-2-enoyl-[acyl-carrier protein] in the cytosol. 3-hydroxyacyl-[acyl-carrier-protein] dehydratase (n-C8:0) (EC 4.2.1.59), no gene assigned.
- H+ + NADH + trans-Oct-2-enoyl-[acyl-carrier protein] → NAD+ + Octanoyl-ACP (n-C8:0ACP) in the cytosol. enoyl-[acyl-carrier-protein] reductase (NADH) (n-C8:0) (EC 1.3.1.9), no gene assigned.
- H+ + Malonyl-[acyl-carrier protein] + Octanoyl-ACP (n-C8:0ACP) → 3-Oxodecanoyl-[acyl-carrier protein] + acyl carrier protein + CO2 in the cytosol. 3-oxoacyl-[acyl-carrier-protein] synthase (n-C10:0) (EC 2.3.1.41), encoded by SAG0024_RS121090 and (SAG0024_RS115615 or SAG0024_RS119970).
- 3-Oxodecanoyl-[acyl-carrier protein] + H+ + NADPH ⇌ (R)-3-Hydroxydecanoyl-[acyl-carrier protein] + NADP+ in the cytosol. 3-oxoacyl-[acyl-carrier-protein] reductase (n-C10:0) (EC 1.1.1.100), encoded by SAG0024_RS119975 or SAG0024_RS115580.
- (R)-3-Hydroxydecanoyl-[acyl-carrier protein] → H2O + trans-Dec-2-enoyl-[acyl-carrier protein] in the cytosol. 3-hydroxyacyl-[acyl-carrier-protein] dehydratase (n-C10:0) (EC 4.2.1.59), no gene assigned.
- H+ + NADH + trans-Dec-2-enoyl-[acyl-carrier protein] → Decanoyl-ACP (n-C10:0ACP) + NAD+ in the cytosol. enoyl-[acyl-carrier-protein] reductase (NADH) (n-C10:0) (EC 1.3.1.9), no gene assigned.
- Decanoyl-ACP (n-C10:0ACP) + H+ + Malonyl-[acyl-carrier protein] → 3-Oxododecanoyl-[acyl-carrier protein] + acyl carrier protein + CO2 in the cytosol. 3-oxoacyl-[acyl-carrier-protein] synthase (n-C12:0) (EC 2.3.1.41), encoded by SAG0024_RS121090 and (SAG0024_RS115615 or SAG0024_RS119970).
- 3-Oxododecanoyl-[acyl-carrier protein] + H+ + NADPH ⇌ (R)-3-Hydroxydodecanoyl-[acyl-carrier protein] + NADP+ in the cytosol. 3-oxoacyl-[acyl-carrier-protein] reductase (n-C12:0) (EC 1.1.1.100), encoded by SAG0024_RS119975 or SAG0024_RS115580.
- (R)-3-Hydroxydodecanoyl-[acyl-carrier protein] → H2O + trans-Dodec-2-enoyl-[acyl-carrier protein] in the cytosol. 3-hydroxyacyl-[acyl-carrier-protein] dehydratase (n-C12:0) (EC 4.2.1.59), no gene assigned.
- H+ + NADH + trans-Dodec-2-enoyl-[acyl-carrier protein] → Dodecanoyl-ACP (n-C12:0ACP) + NAD+ in the cytosol. enoyl-[acyl-carrier-protein] reductase (NADH) (n-C12:0) (EC 1.3.1.9), no gene assigned.
- Dodecanoyl-ACP (n-C12:0ACP) + H+ + Malonyl-[acyl-carrier protein] → 3-Oxotetradecanoyl-[acyl-carrier protein] + acyl carrier protein + CO2 in the cytosol. 3-oxoacyl-[acyl-carrier-protein] synthase (n-C14:0) (EC 2.3.1.41), encoded by (SAG0024_RS119970 or SAG0024_RS115615) and SAG0024_RS121090.
- 3-Oxotetradecanoyl-[acyl-carrier protein] + H+ + NADPH ⇌ (R)-3-Hydroxytetradecanoyl-[acyl-carrier protein] + NADP+ in the cytosol. 3-oxoacyl-[acyl-carrier-protein] reductase (n-C14:0) (EC 1.1.1.100), encoded by SAG0024_RS115580 or SAG0024_RS119975.
- (R)-3-Hydroxytetradecanoyl-[acyl-carrier protein] → H2O + trans-Tetradec-2-enoyl-[acyl-carrier protein] in the cytosol. 3-hydroxyacyl-[acyl-carrier-protein] dehydratase (n-C14:0) (EC 4.2.1.59), no gene assigned.
- H+ + NADH + trans-Tetradec-2-enoyl-[acyl-carrier protein] → Myristoyl-ACP (n-C14:0ACP) + NAD+ in the cytosol. enoyl-[acyl-carrier-protein] reductase (NADH) (n-C14:0) (EC 1.3.1.9), no gene assigned.
- H+ + Malonyl-[acyl-carrier protein] + Myristoyl-ACP (n-C14:0ACP) → 3-Oxohexadecanoyl-[acyl-carrier protein] + acyl carrier protein + CO2 in the cytosol. 3-oxoacyl-[acyl-carrier-protein] synthase (n-C16:0) (EC 2.3.1.41), encoded by SAG0024_RS121090 and (SAG0024_RS115615 or SAG0024_RS119970).
- 3-Oxohexadecanoyl-[acyl-carrier protein] + H+ + NADPH ⇌ R-3-hydroxypalmitoyl-[acyl-carrier protein] + NADP+ in the cytosol. 3-oxoacyl-[acyl-carrier-protein] reductase (n-C16:0) (EC 1.1.1.100), encoded by SAG0024_RS119975 or SAG0024_RS115580.
- R-3-hydroxypalmitoyl-[acyl-carrier protein] → H2O + trans-Hexadec-2-enoyl-[acyl-carrier protein] in the cytosol. 3-hydroxyacyl-[acyl-carrier-protein] dehydratase (n-C16:0) (EC 4.2.1.59), no gene assigned.
- H+ + NADH + trans-Hexadec-2-enoyl-[acyl-carrier protein] → NAD+ + Palmitoyl-ACP (n-C16:0ACP) in the cytosol. enoyl-[acyl-carrier-protein] reductase (NADH) (n-C16:0) (EC 1.3.1.9), no gene assigned.
- H+ + Malonyl-[acyl-carrier protein] + Palmitoyl-ACP (n-C16:0ACP) → 3-Oxooctadecanoyl-[acyl-carrier protein] + acyl carrier protein + CO2 in the cytosol. 3-oxoacyl-[acyl-carrier-protein] synthase (n-C18:0) (EC 2.3.1.41), encoded by (SAG0024_RS115615 or SAG0024_RS119970) and SAG0024_RS121090.
- 3-Oxooctadecanoyl-[acyl-carrier protein] + H+ + NADPH ⇌ (R)-3-Hydroxyoctadecanoyl-[acyl-carrier protein] + NADP+ in the cytosol. 3-oxoacyl-[acyl-carrier-protein] reductase (n-C18:0) (EC 1.1.1.100), encoded by SAG0024_RS115580 or SAG0024_RS119975.
- (R)-3-Hydroxyoctadecanoyl-[acyl-carrier protein] → H2O + trans-octadec-2-enoyl-[acyl-carrier protein] in the cytosol. 3-hydroxyacyl-[acyl-carrier-protein] dehydratase (n-C18:0) (EC 4.2.1.59), no gene assigned.
- H+ + NADH + trans-octadec-2-enoyl-[acyl-carrier protein] → NAD+ + Octadecanoyl-ACP (n-C18:0ACP) in the cytosol. enoyl-[acyl-carrier-protein] reductase (NADH) (n-C18:0) (EC 1.3.1.9), no gene assigned.